SRR9206286.asm1 (Gibbons-Lab/2021_microbiome_course_data): Glutamate metabolism
Organism: an organism or community that the file does not name
8 reactions and 16 genes.
The model file names no subsystems; reactions are grouped by the subsystem or pathway that their identifiers have in BiGG, VMH, KEGG or MetaCyc, so a group may be only a fragment of its pathway.

reaction | equation | compartment | EC | gene rule | PMID
GLUNpp: Glutaminase | L-Glutamine + H2O → L-Glutamate + Ammonium | periplasm | 1.4.1.13, 1.4.7.1, 3.5.1.2, 3.5.1.38, 4.3.3.6, 6.3.4.2, 6.3.5.2, 6.3.5.4, 6.3.5.5 | k141_128_6 or k141_21_41 | -
GLNS: Glutamine synthetase | ATP + L-Glutamate + Ammonium → ADP + L-Glutamine + H+ + Phosphate | cytosol | 6.3.1.2 | k141_89_292 | -
GLUN: Glutaminase | L-Glutamine + H2O → L-Glutamate + Ammonium | cytosol | 1.4.1.13, 1.4.7.1, 3.5.1.2, 3.5.1.38, 4.3.3.6, 6.3.4.2, 6.3.5.2, 6.3.5.4, 6.3.5.5 | k141_128_6 or k141_129_20 or k141_129_21 or k141_176_15 or k141_190_35 or k141_21_47 or k141_233_72 or k141_54_56 | -
GLUDC: Glutamate Decarboxylase | L-Glutamate + H+ → 4-Aminobutanoate + CO2 | cytosol | 4.1.1.15 | k141_195_24 or k141_54_55 | -
GLUDxi: Glutamate dehydrogenase  NAD | L-Glutamate + H2O + Nicotinamide adenine dinucleotide ⇌ 2-Oxoglutarate + H+ + Nicotinamide adenine dinucleotide - reduced + Ammonium | cytosol | 1.4.1.2, 1.4.1.3, 1.4.1.4 | k141_152_10 | -
GLUDy: Glutamate dehydrogenase (NADP) | L-Glutamate + H2O + Nicotinamide adenine dinucleotide phosphate ⇌ 2-Oxoglutarate + H+ + Nicotinamide adenine dinucleotide phosphate - reduced + Ammonium | cytosol | 1.4.1.13, 1.4.1.3, 1.4.1.4 | k141_152_10 or (k141_129_17 and k141_190_35) | -
GLUSx: Glutamate synthase  NADH2 | 2-Oxoglutarate + L-Glutamine + H+ + Nicotinamide adenine dinucleotide - reduced → 2 L-Glutamate + Nicotinamide adenine dinucleotide | cytosol | 1.4.1.14 | k141_129_17 or k141_190_35 or k141_72_33 or (k141_129_16 and k141_129_17) | -
GLUSy: Glutamate synthase (NADPH) | 2-Oxoglutarate + L-Glutamine + H+ + Nicotinamide adenine dinucleotide phosphate - reduced → 2 L-Glutamate + Nicotinamide adenine dinucleotide phosphate | cytosol | 1.4.1.13 | k141_129_17 or k141_190_35 or k141_72_33 or (k141_129_16 and k141_129_17) or (k141_129_17 and k141_190_35) | -